bin14.mdl (vicru93/Community-scale-metabolic-modelling-in-AD): Phenylalanine metabolism
Organism: an organism or community that the file does not name
4 reactions and 22 genes.
The model file names no subsystems; reactions are grouped by the subsystem or pathway that their identifiers have in BiGG, VMH, KEGG or MetaCyc, so a group may be only a fragment of its pathway.

reaction | equation | compartment | EC | gene rule | PMID
acetaldehyde:NAD+ oxidoreductase (CoA-acetylating) | NAD + CoA + Acetaldehyde ⇌ NADH + Acetyl-CoA + H+ | cytosol | 1.2.1.10 | Caproiciproducens_faecalis.CDS.2767 or (Caproiciproducens_faecalis.CDS.340 and Caproiciproducens_faecalis.CDS.340_mRNA and Caproiciproducens_faecalis.CDS.2767) | -
4-hydroxy-2-oxopentanoate pyruvate-lyase (acetaldehyde-forming) | Pyruvate + Acetaldehyde ⇌ 4-Hydroxy-2-oxovalerate | cytosol | 4.1.3.39 | Caproiciproducens_faecalis.CDS.3558 and Caproiciproducens_faecalis.CDS.1834_mRNA and Caproiciproducens_faecalis.CDS.1834 and Caproiciproducens_faecalis.CDS.570 and Caproiciproducens_faecalis.CDS.570_mRNA and Caproiciproducens_faecalis.CDS.3567 and Caproiciproducens_faecalis.CDS.3558_mRNA and Caproiciproducens_faecalis.CDS.3567_mRNA | -
2-oxopent-4-enoate hydratase | H2O + Oxopent-4-enoate → 4-Hydroxy-2-oxovalerate | cytosol | 4.2.1.80 | Caproiciproducens_faecalis.CDS.1832_mRNA and Caproiciproducens_faecalis.CDS.1832 | -
L-Phenylalanine:2-oxoglutarate aminotransferase | 2-Oxoglutarate + L-Phenylalanine ⇌ L-Glutamate + Phenylpyruvate | cytosol | 2.6.1.9, 2.6.1.58, 2.6.1.5, 2.6.1.1, 2.6.1.57 | (Caproiciproducens_faecalis.CDS.1864 and Caproiciproducens_faecalis.CDS.2849 and Caproiciproducens_faecalis.CDS.1864_mRNA and Caproiciproducens_faecalis.CDS.2981_mRNA and Caproiciproducens_faecalis.CDS.2981) or (Caproiciproducens_faecalis.CDS.521 and Caproiciproducens_faecalis.CDS.2496 and Caproiciproducens_faecalis.CDS.2496_mRNA and Caproiciproducens_faecalis.CDS.521_mRNA) | -

Genes: Caproiciproducens_faecalis.CDS.2767, Caproiciproducens_faecalis.CDS.340, Caproiciproducens_faecalis.CDS.340_mRNA, Caproiciproducens_faecalis.CDS.3558, Caproiciproducens_faecalis.CDS.1834_mRNA, Caproiciproducens_faecalis.CDS.1834, Caproiciproducens_faecalis.CDS.570, Caproiciproducens_faecalis.CDS.570_mRNA, Caproiciproducens_faecalis.CDS.3567, Caproiciproducens_faecalis.CDS.3558_mRNA, Caproiciproducens_faecalis.CDS.3567_mRNA, Caproiciproducens_faecalis.CDS.1832_mRNA, Caproiciproducens_faecalis.CDS.1832, Caproiciproducens_faecalis.CDS.1864, Caproiciproducens_faecalis.CDS.2849, Caproiciproducens_faecalis.CDS.1864_mRNA, Caproiciproducens_faecalis.CDS.2981_mRNA, Caproiciproducens_faecalis.CDS.2981, Caproiciproducens_faecalis.CDS.521, Caproiciproducens_faecalis.CDS.2496, Caproiciproducens_faecalis.CDS.2496_mRNA, Caproiciproducens_faecalis.CDS.521_mRNA